Citric Acid Cycle in Pseudomonas aeruginosa PAO1
Subsystem of pair8_60-340GAP (csiro/PLUM), a genome-scale metabolic model of Pseudomonas aeruginosa PAO1. It holds 8 reactions and 17 genes.
The model file names no subsystems; reactions are grouped by the subsystem or pathway that their identifiers have in BiGG, VMH, KEGG or MetaCyc, so a group may be only a fragment of its pathway.

reaction | equation | compartment | EC | gene rule | PMID
succinate dehydrogenase | FAD + Succinate <-> FADH2 + Fumarate | cytosol | 1.3.5.1 | sdhC and sdhD and sdhA and sdhB | -
fumarase | Fumarate + H2O <-> L-Malate | cytosol | 4.2.1.2 | fumC2 or fumC1 or PA4333 | -
malate dehydrogenase | L-Malate + NAD+ <-> H+ + NADH + Oxaloacetate | cytosol | 1.1.1.299, 1.1.1.37 | PA1252 | -
citrate synthase | Acetyl-CoA + H2O + Oxaloacetate -> Citrate + CoA + H+ | cytosol | 2.3.3.1, 2.3.3.16, 2.3.3.3 | prpC or gltA | -
aconitase | Citrate <-> Isocitrate | cytosol | 4.2.1.3 | acnB or acnA | -
isocitrate dehydrogenase (NADP) | Isocitrate + NADP+ <-> 2-Oxoglutarate + CO2 + NADPH | cytosol | - | icd | -
Malate dehydrogenase (ubiquinone 8 as acceptor) | L-Malate + Ubiquinone-8 -> Oxaloacetate + Ubiquinol-8 | cytosol | - | mqoA or mqoB | -
succinyl-CoA synthetase (ADP-forming) | ATP + CoA + Succinate <-> ADP + Phosphate + Succinyl-CoA | cytosol | 6.2.1.5 | sucC and sucD | -

Genes: acnB, acnA, prpC, gltA, fumC2, fumC1, PA4333, icd, PA1252, mqoA, mqoB, sdhC, sdhD, sdhA, sdhB, sucC, sucD